One subsystem of 1319.3 (emmamglass/PATHGENN), a genome-scale metabolic model of Streptococcus sp. 'group B': 3 reactions and 2 genes.
The model file names no subsystems; reactions are grouped by the subsystem or pathway that their identifiers have in BiGG, VMH, KEGG or MetaCyc, so a group may be only a fragment of its pathway.
Gene identifiers with a prefix, such as caph:CGC49_06600, appear to be sequence matches in KEGG and can belong to other species.

1. rxn07804, EC 1.-.-.-
   Trinitrotoluene + 2 NADPH + 2 H+ ⇌ 4-Hydroxylamino-2,6-dinitrotoluene + H2O + 2 NADP  (cytosol)
   Genes: caph:CGC49_06600 or grs:C7S20_18170

2. rxn07807, EC 1.-.-.-
   2 NADH + 2 H+ + Trinitrotoluene ⇌ H2O + 2 NAD + 4-Hydroxylamino-2,6-dinitrotoluene  (cytosol)
   Genes: caph:CGC49_06600 or grs:C7S20_18170

3. rxn07832, EC 1.-.-.-
   2 NADH + 2 H+ + Trinitrotoluene ⇌ 2-Hydroxylamino-4,6-dinitrotoluene + H2O + 2 NAD  (cytosol)
   Genes: caph:CGC49_06600 or grs:C7S20_18170

Genes: caph:CGC49_06600, grs:C7S20_18170

Subsystem: Nitrotoluene degradation